Pentose and glucuronate interconversions in Mycoplasma mobile 163K
Subsystem of KBase model GCF_000008365.1, a genome-scale metabolic model of Mycoplasma mobile 163K. It holds 4 reactions and 2 genes.
The model file names no subsystems; reactions are grouped by the subsystem or pathway that their identifiers have in BiGG, VMH, KEGG or MetaCyc, so a group may be only a fragment of its pathway.

1. UTP:alpha-D-glucose-1-phosphate uridylyltransferase (rxn00213_c0), EC 2.7.7.9
   UTP + Glucose-1-phosphate <-> PPi + UDP-glucose  (cytosol)
   Genes: MMOB_RS00630

2. UDP-glucose:NAD+ 6-oxidoreductase (rxn00211_c0), EC 1.1.1.22
   H2O + 2 NAD + UDP-glucose <-> 2 NADH + 3 H+ + UDPglucuronate  (cytosol)
   Genes: MMOB_RS03260

3. ATP:D-ribulose 5-phosphotransferase (rxn01114_c0), EC 2.7.1.16, 2.7.1.47
   ADP + H+ + D-Ribulose5-phosphate -> ATP + D-Ribulose  (cytosol)

4. 2,5-dioxopentanoate:NADP+ 5-oxidoreductase (rxn00196_c0), EC 1.2.1.26, 1.2.1.3
   H2O + NADP + 2,5-Dioxopentanoate -> NADPH + 2-Oxoglutarate + 2 H+  (cytosol)